Pathway: Lysine biosynthesis - Chlamydia muridarum Nigg3 clone G0.1.1
KEGG pathway cmm00300
Organism: Chlamydia muridarum Nigg3 clone G0.1.1 (Prokaryotes > Bacteria > Chlamydiota > Chlamydia)
Derived from the reference map by orthology, which does not show that the pathway is active here.
Only part of this genome's gene assignments is listed here.
Class: Metabolism > Amino acid metabolism

Lysine biosynthesis, DAP aminotransferase pathway, aspartate => lysine (module M00527, partly present):
1. L-Aspartate => 4-Phospho-L-aspartate. ATP + L-Aspartate <=> ADP + 4-Phospho-L-aspartate (R00480, EC 2.7.2.4). Catalysed by aspartate kinase: NC80_03230.
2. 4-Phospho-L-aspartate => L-Aspartate 4-semialdehyde. L-Aspartate 4-semialdehyde + Orthophosphate + NADP+ <=> 4-Phospho-L-aspartate + NADPH + H+ (R02291, EC 1.2.1.11). Catalysed by aspartate-semialdehyde dehydrogenase: NC80_03235.
3. L-Aspartate 4-semialdehyde => (2S,4S)-4-Hydroxy-2,3,4,5-tetrahydrodipicolinate. L-Aspartate 4-semialdehyde + Pyruvate <=> (2S,4S)-4-Hydroxy-2,3,4,5-tetrahydrodipicolinate + H2O (R10147, EC 4.3.3.7). Catalysed by 4-hydroxy-tetrahydrodipicolinate synthase: NC80_03225.
4. (2S,4S)-4-Hydroxy-2,3,4,5-tetrahydrodipicolinate => 2,3,4,5-Tetrahydrodipicolinate. 2,3,4,5-Tetrahydrodipicolinate + NAD+ + H2O <=> (2S,4S)-4-Hydroxy-2,3,4,5-tetrahydrodipicolinate + NADH + H+ (R04198, EC 1.17.1.8). Catalysed by 4-hydroxy-tetrahydrodipicolinate reductase: NC80_03240. Alternatively: 2,3,4,5-Tetrahydrodipicolinate + NADP+ + H2O <=> (2S,4S)-4-Hydroxy-2,3,4,5-tetrahydrodipicolinate + NADPH + H+ (R04199, EC 1.17.1.8). Catalysed by 4-hydroxy-tetrahydrodipicolinate reductase: NC80_03240.
5. 2,3,4,5-Tetrahydrodipicolinate <=> LL-2,6-Diaminoheptanedioate. LL-2,6-Diaminoheptanedioate + 2-Oxoglutarate <=> 2,3,4,5-Tetrahydrodipicolinate + L-Glutamate + H2O (R07613, EC 2.6.1.83). Catalysed by LL-diaminopimelate aminotransferase: NC80_03375.
6. LL-2,6-Diaminoheptanedioate <=> meso-2,6-Diaminoheptanedioate (R02735, EC 5.1.1.7). Catalysed by diaminopimelate epimerase: NC80_03585.
7. meso-2,6-Diaminoheptanedioate => L-Lysine. Reaction R00451.

Further reactions:
* meso-2,6-Diaminoheptanedioate => UDP-N-acetylmuramoyl-L-alanyl-gamma-D-glutamyl-meso-2,6-diaminopimelate. ATP + UDP-N-acetylmuramoyl-L-alanyl-D-glutamate + meso-2,6-Diaminoheptanedioate <=> ADP + Orthophosphate + UDP-N-acetylmuramoyl-L-alanyl-gamma-D-glutamyl-meso-2,6-diaminopimelate (R02788, EC 6.3.2.13). Catalysed by UDP-N-acetylmuramoyl-L-alanyl-D-glutamate--2,6-diaminopimelate ligase: NC80_02720.
* UDP-N-acetylmuramoyl-L-alanyl-gamma-D-glutamyl-meso-2,6-diaminopimelate => UDP-N-acetylmuramoyl-L-alanyl-D-glutamyl-6-carboxy-L-lysyl-D-alanyl-D-alanine. ATP + UDP-N-acetylmuramoyl-L-alanyl-gamma-D-glutamyl-meso-2,6-diaminopimelate + D-Alanyl-D-alanine <=> ADP + Orthophosphate + UDP-N-acetylmuramoyl-L-alanyl-D-glutamyl-6-carboxy-L-lysyl-D-alanyl-D-alanine (R04617, EC 6.3.2.10). Catalysed by UDP-N-acetylmuramoyl-tripeptide--D-alanyl-D-alanine ligase: NC80_00710.
